One subsystem of Path2Models BMID000000140425, a genome-scale metabolic model of Gramella forsetii (strain KT0803): 1 reaction and 2 genes.
The model assigns no subsystems; reactions are grouped by the KEGG pathway of their KEGG reaction, so a group may be only a fragment of its pathway. Arrows are two-way because the pipeline did not curate directions.

- 2 H(+) + 1-chloro-2,2-bis(4'-chlorophenyl)ethylene + 2 e(-) ⇌ 1-chloro-2,2-bis(4-chlorophenyl)ethane in the intracellular. R05398 (EC 1.3.-.-), encoded by GFO_0971 or GFO_3615.

Genes: GFO_0971, GFO_3615

Subsystem: DDT degradation